Chondroitin / heparan sulfate biosynthesis in Homo sapiens
Subsystem of HMR2 (ImNotaGit/MTA), a genome-scale metabolic model of Homo sapiens. It holds 45 reactions and 43 genes.

- [protein]-L-serine + UDP-xylose => UDP + Xyl-L-Ser-[protein] in the endoplasmic reticulum. HMR_7200 (EC 2.4.2.26), encoded by XYLT2 or XYLT1.
- UDP-galactose + Xyl-L-Ser-[protein] => Gal-Xyl-L-Ser-[protein] + UDP in the Golgi apparatus. HMR_7202 (EC 2.4.1.133), encoded by B4GALT7.
- Gal-Xyl-L-Ser-[protein] + UDP-galactose => Gal2-Xyl-L-Ser-[protein] + UDP in the Golgi apparatus. HMR_7203 (EC 2.4.1.134), encoded by B3GALT6.
- Gal2-Xyl-L-Ser-[protein] + UDP-glucuronate => 3-beta-D-glucuronosyl-3-beta-D-galactosyl-4-beta-D-galactosyl-O-beta-D-xylosylprotein + UDP in the Golgi apparatus. HMR_7205 (EC 2.4.1.135), encoded by B3GAT1 or B3GAT2 or B3GAT3.
- 3-beta-D-glucuronosyl-3-beta-D-galactosyl-4-beta-D-galactosyl-O-beta-D-xylosylprotein + UDP-N-acetyl-D-galactosamine => chondroitin sulfate precursor (GalNAc-GlcA-(Gal)2-Xyl-L-Ser (protein)) + UDP in the Golgi apparatus. HMR_7206 (EC 2.4.1.174), encoded by CSGALNACT1 or CSGALNACT2.
- chondroitin sulfate precursor (GalNAc-GlcA-(Gal)2-Xyl-L-Ser (protein)) + 2 PAPS => chondroitin sulfate A (GalNAc4S-GlcA), B (IdoA2S-GalNAc4S), and E (GalNAc4,6diS-GlcA), precursor 1 + 2 PAP in the Golgi apparatus. HMR_7491 (EC 2.8.2.5, 2.8.2.35), encoded by CHST12 or CHST14 or CHST11 or CHST13.
- chondroitin sulfate A (GalNAc4S-GlcA), B (IdoA2S-GalNAc4S), and E (GalNAc4,6diS-GlcA), precursor 1 + 2 PAPS => chondroitin sulfate E (GalNAc4,6diS-GlcA), precursor 2 + 2 PAP in the Golgi apparatus. HMR_7492 (EC 2.8.2.17), encoded by CHST7.
- chondroitin sulfate E (GalNAc4,6diS-GlcA), precursor 2 + UDP-glucuronate => chondroitin sulfate E (GalNAc4,6diS-GlcA), precursor 3 + UDP in the Golgi apparatus. HMR_7493 (EC 2.4.1.175, 2.4.1.226), encoded by CHPF2 or CHPF or CHSY1 or CHSY3.
- chondroitin sulfate E (GalNAc4,6diS-GlcA), precursor 3 + UDP-N-acetylglucosamine => chondroitin sulfate E (GalNAc4,6diS-GlcA), precursor 4 + UDP in the Golgi apparatus. HMR_7494 (EC 2.4.1.226), encoded by CHPF or CHSY1 or CSGALNACT1 or CSGALNACT2 or CHSY3.
- chondroitin sulfate E (GalNAc4,6diS-GlcA), precursor 4 + PAPS => chondroitin sulfate E (GalNAc4,6diS-GlcA), precursor 5a + PAP in the Golgi apparatus. HMR_7551, encoded by CHST12 or CHST14 or CHST11 or CHST13.
- chondroitin sulfate E (GalNAc4,6diS-GlcA), precursor 5a + PAPS => chondroitin sulfate E (GalNAc4,6diS-GlcA) proteoglycan + PAP in the Golgi apparatus. HMR_7553 (EC 2.8.2.17), encoded by CHST7.
- chondroitin sulfate E (GalNAc4,6diS-GlcA), precursor 4 + PAPS => chondroitin sulfate E (GalNAc4,6diS-GlcA), precursor 5b + PAP in the Golgi apparatus. HMR_7552 (EC 2.8.2.17, 2.8.2.33), encoded by CHST3 or CHST7 or CHST15.
- chondroitin sulfate E (GalNAc4,6diS-GlcA), precursor 5b + PAPS => chondroitin sulfate E (GalNAc4,6diS-GlcA) proteoglycan + PAP in the Golgi apparatus. HMR_7554, no gene assigned.
- chondroitin sulfate A (GalNAc4S-GlcA), B (IdoA2S-GalNAc4S), and E (GalNAc4,6diS-GlcA), precursor 1 + UDP-glucuronate => chondroitin sulfate A (GalNAc4S-GlcA) and B (IdoA2S-GalNAc4S), precursor 2 + UDP in the Golgi apparatus. HMR_7495 (EC 2.4.1.175, 2.4.1.226), encoded by CHPF2 or CHPF or CHSY1 or CHSY3.
- chondroitin sulfate A (GalNAc4S-GlcA) and B (IdoA2S-GalNAc4S), precursor 2 + UDP-N-acetylglucosamine => chondroitin sulfate A (GalNAc4S-GlcA) and B (IdoA2S-GalNAc4S), precursor 3 + UDP in the Golgi apparatus. HMR_7496 (EC 2.4.1.226), encoded by CHPF or CHSY1 or CSGALNACT1 or CSGALNACT2 or CHSY3.
- chondroitin sulfate A (GalNAc4S-GlcA) and B (IdoA2S-GalNAc4S), precursor 3 => chondroitin sulfate B (IdoA2S-GalNAc4S), precursor 4 in the Golgi apparatus. HMR_7497, no gene assigned.
- chondroitin sulfate B (IdoA2S-GalNAc4S), precursor 4 + PAPS => chondroitin sulfate B (IdoA2S-GalNAc4s), precursor 5 + PAP in the Golgi apparatus. HMR_7509 (EC 2.8.2.5, 2.8.2.35), encoded by CHST12 or CHST14 or CHST11 or CHST13.
- chondroitin sulfate B (IdoA2S-GalNAc4s), precursor 5 + PAPS => chondroitin sulfate B - dermatan sulfate (IdoA2S-GalNAc4S) proteoglycan + PAP in the Golgi apparatus. HMR_7510 (EC 5.1.3.19, 2.8.2.-), encoded by DSE or UST.
- chondroitin sulfate A (GalNAc4S-GlcA) and B (IdoA2S-GalNAc4S), precursor 3 + PAPS => chondroitin sulfate A (GalNAc4S-GlcA) proteoglycan + PAP in the Golgi apparatus. HMR_7498, encoded by CHST12 or CHST14 or CHST11 or CHST13.
- chondroitin sulfate precursor (GalNAc-GlcA-(Gal)2-Xyl-L-Ser (protein)) + 2 PAPS => chondroitin sulfate C (GalNAc6S-GlcA) and D (GlcNAc6S-GlcA2S), precursor 1 + 2 PAP in the Golgi apparatus. HMR_7519 (EC 2.8.2.17, 2.8.2.33), encoded by CHST3 or CHST7 or CHST15.
- chondroitin sulfate C (GalNAc6S-GlcA) and D (GlcNAc6S-GlcA2S), precursor 1 + 2 PAPS => chondroitin sulfate E (GalNAc4,6diS-GlcA), precursor 2 + 2 PAP in the Golgi apparatus. HMR_7490, no gene assigned.
- chondroitin sulfate C (GalNAc6S-GlcA) and D (GlcNAc6S-GlcA2S), precursor 1 + UDP-glucuronate => chondroitin sulfate C (GalNAc6S-GlcA), precursor 2 + UDP in the Golgi apparatus. HMR_7520 (EC 2.4.1.175, 2.4.1.226), encoded by CHPF2 or CHPF or CHSY1 or CHSY3.
- chondroitin sulfate C (GalNAc6S-GlcA), precursor 2 + UDP-N-acetylglucosamine => chondroitin sulfate C (GalNAc6S-GlcA), precursor 3 + UDP in the Golgi apparatus. HMR_7521 (EC 2.4.1.226), encoded by CHPF or CHSY1 or CSGALNACT1 or CSGALNACT2 or CHSY3.
- chondroitin sulfate C (GalNAc6S-GlcA), precursor 3 + PAPS => chondroitin sulfate C (GalNAc6S-GlcA) proteoglycan + PAP in the Golgi apparatus. HMR_7522 (EC 2.8.2.17, 2.8.2.33), encoded by CHST3 or CHST7 or CHST15.
- chondroitin sulfate C (GalNAc6S-GlcA) and D (GlcNAc6S-GlcA2S), precursor 1 + PAPS => chondroitin sulfate D (GlcNAc6S-GlcA2S) precursor 2 + PAP in the Golgi apparatus. HMR_7534 (EC 2.8.2.-), encoded by UST.
- chondroitin sulfate D (GlcNAc6S-GlcA2S) precursor 2 + UDP-glucuronate => chondroitin sulfate D (GlcNAc6S-GlcA2S), precursor 3 + UDP in the Golgi apparatus. HMR_7535 (EC 2.4.1.175, 2.4.1.226), encoded by CHPF2 or CHPF or CHSY1 or CHSY3.
- chondroitin sulfate D (GlcNAc6S-GlcA2S), precursor 3 + UDP-N-acetylglucosamine => chondroitin sulfate D (GlcNAc6S-GlcA2S), precursor 4 + UDP in the Golgi apparatus. HMR_7536 (EC 2.4.1.226), encoded by CHPF or CHSY1 or CSGALNACT1 or CSGALNACT2 or CHSY3.
- chondroitin sulfate D (GlcNAc6S-GlcA2S), precursor 4 + PAPS => chondroitin sulfate D (GlcNAc6S-GlcA2S), precursor 5 + PAP in the Golgi apparatus. HMR_7537 (EC 2.8.2.17, 2.8.2.33), encoded by CHST3 or CHST7 or CHST15.
- chondroitin sulfate D (GlcNAc6S-GlcA2S), precursor 5 + PAPS => chondroitin sulfate D (GlcNAc6S-GlcA2S) proteoglycan + PAP in the Golgi apparatus. HMR_7538 (EC 2.8.2.-), encoded by UST.
- 3-beta-D-glucuronosyl-3-beta-D-galactosyl-4-beta-D-galactosyl-O-beta-D-xylosylprotein + UDP-N-acetylglucosamine => heparan sulfate, precursor 1 + UDP in the Golgi apparatus. HMR_7207 (EC 2.4.1.223), encoded by EXTL3 or EXTL2.
- heparan sulfate, precursor 1 + UDP-glucuronate => heparan sulfate, precursor 2 + UDP in the Golgi apparatus. HMR_7208 (EC 2.4.1.224, 2.4.1.225), encoded by EXT2 or EXT1.
- heparan sulfate, precursor 2 + UDP-N-acetylglucosamine => heparan sulfate, precursor 3 + UDP in the Golgi apparatus. HMR_7209 (EC 2.4.1.223, 2.4.1.224, 2.4.1.225), encoded by EXTL3 or EXT2 or EXTL1 or EXT1.
- heparan sulfate, precursor 3 + UDP-glucuronate => heparan sulfate, precursor 4 + UDP in the Golgi apparatus. HMR_7210 (EC 2.4.1.224, 2.4.1.225), encoded by EXT2 or EXT1.
- heparan sulfate, precursor 4 + UDP-N-acetylglucosamine => heparan sulfate, precursor 5 + UDP in the Golgi apparatus. HMR_7211 (EC 2.4.1.223, 2.4.1.224, 2.4.1.225), encoded by EXTL3 or EXT2 or EXTL1 or EXT1.
- heparan sulfate, precursor 5 + UDP-glucuronate => heparan sulfate, precursor 6 + UDP in the Golgi apparatus. HMR_7212 (EC 2.4.1.224, 2.4.1.225), encoded by EXT2 or EXT1.
- heparan sulfate, precursor 6 + UDP-N-acetylglucosamine => heparan sulfate, precursor 7 + UDP in the Golgi apparatus. HMR_7213 (EC 2.4.1.223, 2.4.1.224, 2.4.1.225), encoded by EXTL3 or EXT2 or EXTL1 or EXT1.
- heparan sulfate, precursor 7 + UDP-glucuronate => heparan sulfate, precursor 8 + UDP in the Golgi apparatus. HMR_7214 (EC 2.4.1.224, 2.4.1.225), encoded by EXT2 or EXT1.
- heparan sulfate, precursor 8 + UDP-N-acetylglucosamine => heparan sulfate, precursor 9 + UDP in the Golgi apparatus. HMR_7215 (EC 2.4.1.223, 2.4.1.224, 2.4.1.225), encoded by EXTL3 or EXT2 or EXTL1 or EXT1.
- 4 H2O + heparan sulfate, precursor 9 + 4 PAPS => 4 acetate + heparan sulfate, precursor 10 + 4 PAP in the Golgi apparatus. HMR_7216 (EC 2.8.2.8), encoded by NDST1 or NDST4 or NDST3 or NDST2.
- heparan sulfate, precursor 10 => heparan sulfate, precursor 11 in the Golgi apparatus. HMR_7217 (EC 5.1.3.17), encoded by GLCE.
- heparan sulfate, precursor 11 + 2 PAPS => heparan sulfate, precursor 12 + 2 PAP in the Golgi apparatus. HMR_7218 (EC 2.8.2.-), encoded by HS2ST1.
- heparan sulfate, precursor 12 + 3 PAPS => heparan sulfate, precursor 13 + 3 PAP in the Golgi apparatus. HMR_7219 (EC 2.8.2.-), encoded by HS6ST1 or HS6ST2 or HS6ST3.
- heparan sulfate, precursor 13 + PAPS => heparan sulfate, precursor 14 + PAP in the Golgi apparatus. HMR_7220 (EC 2.8.2.23), encoded by HS3ST1 or HS3ST4 or HS3ST5.
- heparan sulfate, precursor 14 + PAPS => heparan sulfate, precursor 15 + PAP in the Golgi apparatus. HMR_7221 (EC 2.8.2.23, 2.8.2.29), encoded by HS3ST2 or HS3ST4 or HS3ST5.
- heparan sulfate, precursor 15 + PAPS => heparan sulfate proteoglycan + PAP in the Golgi apparatus. HMR_7222 (EC 2.8.2.23, 2.8.2.30), encoded by HS3ST1 or HS3ST3B1 or HS3ST3A1 or HS3ST6 or HS3ST4 or HS3ST5.